One subsystem of 16bestgem Phaeodactylum tricornutum, a genome-scale metabolic model of Phaeodactylum tricornutum: 16 reactions and 85 genes.

- 2-phospho-D-glycerate ⇌ phosphoenolpyruvate + H2O in the cytosol. plastidic enolase, encoded by (PHATRDRAFT_bd1874 and PHATRDRAFT_bd1572) or (PHATRDRAFT_56468) or (PHATRDRAFT_56468 and PHATRDRAFT_bd1874 and PHATRDRAFT_bd1572) or (PHATRDRAFT_42962).
- H+ + phosphoenolpyruvate + ADP → pyruvate + ATP in the cytosol. pyruvate kinase 1, encoded by (PHATRDRAFT_45997 and PHATRDRAFT_56445 and PHATRDRAFT_27502 and PHATRDRAFT_49098) or (PHATR_33214) or (PHATRDRAFT_56172) or (PHATRDRAFT_22404) or (PHATRDRAFT_49002 and PHATRDRAFT_56172) or (PHATRDRAFT_37459 and PHATRDRAFT_44799) or (PHATRDRAFT_49002) or (PHATRDRAFT_45997 and PHATRDRAFT_56445 and PHATRDRAFT_27502) or (PHATRDRAFT_49098).
- (R)-lactate + NAD+ ⇌ pyruvate + NADH + H+ in the cytosol. 2-hydroxyacid dehydrogenase, encoded by (PHATRDRAFT_55040) or (PHATRDRAFT_bd1469) or (PHATR_46664) or (PHATRDRAFT_20192) or (PHATRDRAFT_1469) or (PHATRDRAFT_48946).
- (S)-lactate + NAD+ ⇌ pyruvate + NADH + H+ in the cytosol. d-lactate dehydrogenase, encoded by PHATRDRAFT_55040.
- ethanol + NAD+ ⇌ acetaldehyde + NADH + H+ in the cytosol. iron-containing dehydrogenase, encoded by (PHATRDRAFT_52208 and PHATRDRAFT_30246) or (PHATRDRAFT_17427) or (PHATRDRAFT_19659) or (PHATRDRAFT_51114 and PHATRDRAFT_21608) or (PHATRDRAFT_19835) or (PHATRDRAFT_52208) or (PHATRDRAFT_48469) or (PHATRDRAFT_12757).
- β-D-fructofuranose + ATP → H+ + β-D-fructofuranose 6-phosphate + ADP in the cytosol. ATP:D-fructose 6-phosphotransferase, encoded by (PHATRDRAFT_48173) or (PHATRDRAFT_47578) or (PHATR_10546) or (PHATRDRAFT_35002).
- α-D-glucose 6-phosphate ⇌ β-D-fructofuranose 6-phosphate in the cytosol. beta-D-Glucose 6-phosphate ketol-isomerase, encoded by (PHATRDRAFT_53878 and PHATRDRAFT_5857) or (PHATRDRAFT_13779) or (PHATRDRAFT_23924 and PHATRDRAFT_56512) or (PHATRDRAFT_23924) or (PHATRDRAFT_56512) or (PHATRDRAFT_23924 and PHATRDRAFT_53878 and PHATRDRAFT_5857 and PHATRDRAFT_56512) or (PHATRDRAFT_5857) or (PHATRDRAFT_53878) or (PHATRDRAFT_50118).
- D-glucopyranose + ATP → D-glucopyranose 6-phosphate + ADP + H+ in the cytosol. glucokinase, encoded by (PHATRDRAFT_30262) or (PHATRDRAFT_48774) or (PHATRDRAFT_48173) or (PHATRDRAFT_35002).
- D-glucopyranose 6-phosphate + NADP+ → 6-phospho D-glucono-1,5-lactone + NADPH + H+ in the cytosol. glucose-6-phosphate dehydrogenase, encoded by (PHATRDRAFT_43697) or (PHATRDRAFT_12157) or (PHATRDRAFT_30040) or (PHATRDRAFT_31882).
- 6-phospho D-glucono-1,5-lactone + H2O → H+ + D-gluconate 6-phosphate in the cytosol. 6-phosphogluconolactonase, encoded by (PHATRDRAFT_31882) or (PHATRDRAFT_30040) or (PHATRDRAFT_38631) or (PHATR_44009) or (PHATRDRAFT_47001).
- phosphate + acetyl-CoA ⇌ acetyl phosphate + CoA in the cytosol. Acetyl-CoA:orthophosphate acetyltransferase, encoded by PHATRDRAFT_50625 and PHATRDRAFT_48580.
- D-ribulose 5-phosphate ⇌ D-xylulose 5-phosphate in the cytosol. ribulose-phosphate 3-epimerase, encoded by (PHATRDRAFT_12668 and PHATRDRAFT_20015 and PHATRDRAFT_53935) or (PHATRDRAFT_53935) or (PHATRDRAFT_12881) or (PHATRDRAFT_12668) or (PHATRDRAFT_20015).
- phosphate + D-xylulose 5-phosphate → H2O + D-glyceraldehyde 3-phosphate + acetyl phosphate in the cytosol. phosphoketolase, encoded by PHATRDRAFT_36257.
- D-glyceraldehyde 3-phosphate + phosphate + NAD+ ⇌ H+ + 3-phospho-D-glyceroyl phosphate + NADH in the cytosol. D-Glyceraldehyde-3-phosphate:NAD+ oxidoreductase(phosphorylating), encoded by (PHATRDRAFT_22122) or (PHATRDRAFT_51129 and PHATRDRAFT_51128) or (PHATRDRAFT_25308) or (PHATRDRAFT_51558) or (PHATRDRAFT_23598) or (PHATRDRAFT_32747) or (PHATRDRAFT_50738 and PHATRDRAFT_18228) or (PHATRDRAFT_25308 and PHATRDRAFT_32747) or (PHATRDRAFT_54738).
- 3-phospho-D-glycerate + ATP ⇌ 3-phospho-D-glyceroyl phosphate + ADP in the cytosol. ATP:3-phospho-D-glycerate 1-phosphotransferase, encoded by (PHATRDRAFT_48983) or (PHATRDRAFT_29157) or (PHATRDRAFT_16599) or (PHATRDRAFT_14138) or (PHATRDRAFT_37372) or (PHATRDRAFT_51125) or (PHATRDRAFT_37201) or (PHATRDRAFT_11319).
- 2-phospho-D-glycerate ⇌ 3-phospho-D-glycerate in the cytosol. phosphoglycerate mutase, encoded by (PHATRDRAFT_33839) or (PHATRDRAFT_43253 and PHATRDRAFT_35164) or (PHATRDRAFT_26201) or (PHATRDRAFT_51298) or (PHATRDRAFT_bd1373) or (PHATRDRAFT_41063) or (PHATRDRAFT_47096 and PHATRDRAFT_37201) or (PHATRDRAFT_49149) or (PHATRDRAFT_42857) or (PHATR_43812) or (PHATRDRAFT_43253) or (PHATRDRAFT_47096) or (PHATRDRAFT_35164) or (PHATRDRAFT_47498).

Genes: PHATRDRAFT_bd1874, PHATRDRAFT_bd1572, PHATRDRAFT_56468, PHATRDRAFT_42962, PHATRDRAFT_31882, PHATRDRAFT_30040, PHATRDRAFT_38631, PHATR_44009, PHATRDRAFT_47001, PHATRDRAFT_52208, PHATRDRAFT_30246, PHATRDRAFT_17427, PHATRDRAFT_19659, PHATRDRAFT_51114, PHATRDRAFT_21608, PHATRDRAFT_19835, PHATRDRAFT_48469, PHATRDRAFT_12757, PHATRDRAFT_55040, PHATRDRAFT_bd1469, PHATR_46664, PHATRDRAFT_20192, PHATRDRAFT_1469, PHATRDRAFT_48946, PHATRDRAFT_48173, PHATRDRAFT_47578, PHATR_10546, PHATRDRAFT_35002, PHATRDRAFT_22122, PHATRDRAFT_51129, PHATRDRAFT_51128, PHATRDRAFT_25308, PHATRDRAFT_51558, PHATRDRAFT_23598, PHATRDRAFT_32747, PHATRDRAFT_50738, PHATRDRAFT_18228, PHATRDRAFT_54738, PHATRDRAFT_43697, PHATRDRAFT_12157, PHATRDRAFT_30262, PHATRDRAFT_48774, PHATRDRAFT_45997, PHATRDRAFT_56445, PHATRDRAFT_27502, PHATRDRAFT_49098, PHATR_33214, PHATRDRAFT_56172, PHATRDRAFT_22404, PHATRDRAFT_49002, PHATRDRAFT_37459, PHATRDRAFT_44799, PHATRDRAFT_53878, PHATRDRAFT_5857, PHATRDRAFT_13779, PHATRDRAFT_23924, PHATRDRAFT_56512, PHATRDRAFT_50118, PHATRDRAFT_50625, PHATRDRAFT_48580, PHATRDRAFT_48983, PHATRDRAFT_29157, PHATRDRAFT_16599, PHATRDRAFT_14138, PHATRDRAFT_37372, PHATRDRAFT_51125, PHATRDRAFT_37201, PHATRDRAFT_11319, PHATRDRAFT_36257, PHATRDRAFT_12668, PHATRDRAFT_20015, PHATRDRAFT_53935, PHATRDRAFT_12881, PHATRDRAFT_33839, PHATRDRAFT_43253, PHATRDRAFT_35164, PHATRDRAFT_26201, PHATRDRAFT_51298, PHATRDRAFT_bd1373, PHATRDRAFT_41063, PHATRDRAFT_47096, PHATRDRAFT_49149, PHATRDRAFT_42857, PHATR_43812, PHATRDRAFT_47498

Subsystem: heterolactic fermentation